# De Novo Triacylglycerol Biosynthesis TG(8:0/a-15:0/i-19:0) (SMP0102930, PW103970)

Organism: Mus musculus
Category: Metabolic
Propagated by homology from PW038328

## Summary
A triglyceride (TG, triacylglycerol, TAG, or triacylglyceride) is an ester derived from glycerol and three fatty acids. Triglycerides are the main constituents of body fat in humans and other animals, as well as vegetable fat. They are also present in the blood to enable the bidirectional transference of adipose fat and blood glucose from the liver, and are a major component of human skin oils (Wikipedia). De novo biosynthesis of triglycerides is also known as the phosphatidic acid pathway, and it is mainly associated with the liver and adipose tissue. All membrane-localized enzymes are coloured dark green in the image. First, dihydroxyacetone phosphate (or glycerone phosphate) from glycolysis is used by the cytosolic enzyme glycerol-3-phosphate dehydrogenase [NAD(+)] to synthesize sn-glycerol 3-phosphate. Second, the mitochondrial outer membrane enzyme glycerol-3-phosphate acyltransferase esterifies an acyl-group to the sn-1 position of sn-glycerol 3-phosphate to form 1-acyl-sn-glycerol 3-phosphate (lysophosphatidic acid or LPA). The next three steps are localized to the endoplasmic reticulum membrane. The enzyme 1-acyl-sn-glycerol-3-phosphate acyltransferase converts LPA into phosphatidic acid (1,2-diacyl-sn-glycerol 3-phosphate) by esterifying an acyl-group to the sn-2 position of the glycerol backbone. Next, magnesium-dependent phosphatidate phosphatase catalyzes the conversion of phosphatidic acid into diacylglycerol. Last, the enzyme diacylglycerol O-acyltransferase synthesizes triacylglycerol from diacylglycerol and a fatty acyl-CoA.

## Reactions
1. NADH + Dihydroxyacetone phosphate + Hydrogen Ion => NAD + Glycerol 3-phosphate; catalyst: Glycerol-3-phosphate dehydrogenase [NAD(+)], cytoplasmic (Gpd1)
2. Octanoyl-CoA + Glycerol 3-phosphate => Coenzyme A + LPA(8:0/0:0); catalyst: Glycerol-3-phosphate acyltransferase 1, mitochondrial (Gpam)
3. Transport: LPA(8:0/0:0) [Mitochondrial Outer Membrane] => LPA(8:0/0:0) [Endoplasmic Reticulum Membrane]
4. LPA(8:0/0:0) + Anteisopentadecanoyl-CoA => Coenzyme A + PA(8:0/a-15:0); catalyst: 1-acyl-sn-glycerol-3-phosphate acyltransferase beta (Agpat2)
5. Water + PA(8:0/a-15:0) => DG(8:0/a-15:0/0:0) + Phosphate; catalyst: Phosphatidate phosphatase LPIN1 (Lpin1)
6. DG(8:0/a-15:0/0:0) + Isononadecanoyl-CoA => Coenzyme A + TG(8:0/a-15:0/i-19:0); catalyst: Diacylglycerol O-acyltransferase 1 (Dgat1)

## Linked pathways
Glycolysis via Dihydroxyacetone phosphate

## Proteins
Diacylglycerol O-acyltransferase 1 (Dgat1, Q9Z2A7); Glycerol-3-phosphate acyltransferase 1, mitochondrial (Gpam, Q61586); Phosphatidate phosphatase LPIN1 (Lpin1, Q91ZP3); 1-acyl-sn-glycerol-3-phosphate acyltransferase beta (Agpat2, Q8K3K7); Glycerol-3-phosphate dehydrogenase [NAD(+)], cytoplasmic (Gpd1, P13707)

## Metabolites
Anteisopentadecanoyl-CoA; Coenzyme A; DG(8:0/a-15:0/0:0); Dihydroxyacetone phosphate; Glycerol 3-phosphate; Hydrogen Ion; Isononadecanoyl-CoA; LPA(8:0/0:0); NAD; NADH; Octanoyl-CoA; PA(8:0/a-15:0); Phosphate; TG(8:0/a-15:0/i-19:0); Water

## References
PMID 8944226